A KEGG organism pathway
Organism: Vibrio parahaemolyticus O1:Kuk FDA_R31 (Prokaryotes > Bacteria > other Gammaproteobacteria > Vibrio)
Projected from a reference pathway through KEGG orthologs, so not all of it need apply to this organism.

Reaction sequence 1
(1) D-Fructose 6-phosphate => D-Glucosamine 6-phosphate. L-Glutamine + D-Fructose 6-phosphate <=> L-Glutamate + D-Glucosamine 6-phosphate (R00768, EC 2.6.1.16). Catalysed by glutamine---fructose-6-phosphate transaminase (isomerizing): M634_03765.
(2) D-Glucosamine 6-phosphate <=> alpha-D-Glucosamine 1-phosphate. alpha-D-Glucosamine 1-phosphate <=> D-Glucosamine 6-phosphate (R02060, EC 5.4.2.10). Catalysed by phosphoglucosamine mutase: glmM (M634_14690).
(3) alpha-D-Glucosamine 1-phosphate => N-Acetyl-alpha-D-glucosamine 1-phosphate. Acetyl-CoA + alpha-D-Glucosamine 1-phosphate <=> CoA + N-Acetyl-alpha-D-glucosamine 1-phosphate (R05332, EC 2.3.1.157). Catalysed by bifunctional UDP-N-acetylglucosamine pyrophosphorylase / glucosamine-1-phosphate N-acetyltransferase: glmU (M634_01940).
(4) N-Acetyl-alpha-D-glucosamine 1-phosphate => UDP-N-acetyl-alpha-D-glucosamine. UTP + N-Acetyl-alpha-D-glucosamine 1-phosphate <=> Diphosphate + UDP-N-acetyl-alpha-D-glucosamine (R00416, EC 2.7.7.23). Catalysed by bifunctional UDP-N-acetylglucosamine pyrophosphorylase / glucosamine-1-phosphate N-acetyltransferase: glmU.
(5) UDP-N-acetyl-alpha-D-glucosamine => UDP-N-acetyl-3-(1-carboxyvinyl)-D-glucosamine. Phosphoenolpyruvate + UDP-N-acetyl-alpha-D-glucosamine <=> UDP-N-acetyl-3-(1-carboxyvinyl)-D-glucosamine + Orthophosphate (R00660, EC 2.5.1.7). Catalysed by UDP-N-acetylglucosamine 1-carboxyvinyltransferase: M634_15825.
(6) UDP-N-acetyl-3-(1-carboxyvinyl)-D-glucosamine => UDP-N-acetylmuramate. UDP-N-acetylmuramate + NAD+ <=> UDP-N-acetyl-3-(1-carboxyvinyl)-D-glucosamine + NADH + H+ (R03191, EC 1.3.1.98). Catalysed by UDP-N-acetylmuramate dehydrogenase: murB (M634_01165). Alternatively: UDP-N-acetylmuramate + NADP+ <=> UDP-N-acetyl-3-(1-carboxyvinyl)-D-glucosamine + NADPH + H+ (R03192, EC 1.3.1.98). Catalysed by UDP-N-acetylmuramate dehydrogenase: murB.

Reaction sequence 2
(1) alpha-D-Galactose => alpha-D-Galactose 1-phosphate. ATP + alpha-D-Galactose <=> ADP + alpha-D-Galactose 1-phosphate (R01092, EC 2.7.1.6). Catalysed by galactokinase: M634_14375.
(2) alpha-D-Galactose 1-phosphate <=> UDP-alpha-D-galactose. UDP-glucose + alpha-D-Galactose 1-phosphate <=> D-Glucose 1-phosphate + UDP-alpha-D-galactose (R00955, EC 2.7.7.12). Catalysed by UDPglucose--hexose-1-phosphate uridylyltransferase: M634_14380.

Reaction sequence 3
(1) UDP-glucose => UDP-glucuronate. UDP-glucose + H2O + 2 NAD+ <=> UDP-glucuronate + 2 NADH + 2 H+ (R00286, EC 1.1.1.22). Catalysed by UDPglucose 6-dehydrogenase: M634_03180.
(2) UDP-glucuronate <=> UDP-D-galacturonate (R01385, EC 5.1.3.6). Catalysed by UDP-glucuronate 4-epimerase: M634_12310.

Reaction sequence 4 (genes listed for only part of it)
(1) alpha-D-Glucose => alpha-D-Glucose 6-phosphate. Reaction R01786 or R02189. No gene is listed for this step.
(2) alpha-D-Glucose 6-phosphate <=> D-Glucose 1-phosphate. D-Glucose 1-phosphate <=> alpha-D-Glucose 6-phosphate (R00959, EC 5.4.2.2). Catalysed by phosphoglucomutase: M634_06205.
(3) D-Glucose 1-phosphate <=> UDP-glucose. UTP + D-Glucose 1-phosphate <=> Diphosphate + UDP-glucose (R00289, EC 2.7.7.9). Catalysed by UTP--glucose-1-phosphate uridylyltransferase: M634_03185, M634_16090.

Reaction sequence 5 (genes listed for only part of it)
(1) D-Fructose 6-phosphate <=> D-Mannose 6-phosphate. D-Mannose 6-phosphate <=> D-Fructose 6-phosphate (R00772, EC 5.3.1.8). Catalysed by mannose-6-phosphate isomerase: M634_16600, M634_22735.
(2) D-Mannose 6-phosphate <=> D-Mannose 1-phosphate (R01818, EC 5.4.2.8). Catalysed by phosphomannomutase: M634_23865.
(3) D-Mannose 1-phosphate <=> GDP-mannose. Reaction R00885. No gene is listed for this step.

Further reactions
- 1,6-Anhydro-N-acetyl-beta-muramate => N-Acetylmuramic acid 6-phosphate. ATP + 1,6-Anhydro-N-acetyl-beta-muramate + H2O <=> ADP + N-Acetylmuramic acid 6-phosphate (R12755, EC 2.7.1.170). Catalysed by anhydro-N-acetylmuramic acid kinase: M634_04595.
- N-Acetyl-D-glucosamine => N-Acetyl-D-glucosamine 6-phosphate. ATP + N-Acetyl-D-glucosamine <=> ADP + N-Acetyl-D-glucosamine 6-phosphate (R01201, EC 2.7.1.59). Catalysed by N-acetylglucosamine kinase: M634_09865.
- UDP-glucose <=> UDP-alpha-D-galactose (R00291, EC 5.1.3.2). Catalysed by UDP-glucose 4-epimerase: M634_14385, M634_22375.
- D-Glucosamine 6-phosphate => D-Fructose 6-phosphate. D-Glucosamine 6-phosphate + H2O <=> D-Fructose 6-phosphate + Ammonia (R00765, EC 3.5.99.6). Catalysed by glucosamine-6-phosphate deaminase: nagB (M634_18350).
- Chitin => N-Acetyl-D-glucosamine. Chitin + H2O <=> N-Acetyl-D-glucosamine + Chitin (R01206, EC 3.2.1.14). Catalysed by chitinase: M634_14080, M634_18435.
- N-Acetyl-D-glucosamine 6-phosphate => D-Glucosamine 6-phosphate. N-Acetyl-D-glucosamine 6-phosphate + H2O <=> D-Glucosamine 6-phosphate + Acetate (R02059, EC 3.5.1.25). Catalysed by N-acetylglucosamine-6-phosphate deacetylase: nagA (M634_06160).
- N-Acetyl-D-glucosamine => N-Acetyl-D-glucosamine 6-phosphate. Protein N(pi)-phospho-L-histidine + N-Acetyl-D-glucosamine <=> Protein histidine + N-Acetyl-D-glucosamine 6-phosphate (R05199, EC 2.7.1.193). Catalysed by sugar PTS system EIIA component: M634_05960; N-acetylglucosamine PTS system EIICBA or EIICB component: M634_06165.
- D-Glucosamine => D-Glucosamine 6-phosphate. ATP + D-Glucosamine <=> ADP + D-Glucosamine 6-phosphate (R01961, EC 2.7.1.8). Catalysed by glucosamine kinase: M634_14820.
- Chitin => Chitobiose. Chitin + H2O <=> Chitobiose + Chitin (R02334, EC 3.2.1.14). Catalysed by chitinase: M634_14080, M634_18435.
- Chitobiose => N-Acetyl-D-glucosamine. Chitobiose + H2O <=> 2 N-Acetyl-D-glucosamine (R00022, EC 3.2.1.52). Catalysed by beta-N-acetylhexosaminidase: M634_04600; hexosaminidase: M634_05785, M634_14825.
- Chitobiose => N-Acetyl-D-glucosamine + N-Acetyl-alpha-D-glucosamine 1-phosphate. Chitobiose + Orthophosphate <=> N-Acetyl-D-glucosamine + N-Acetyl-alpha-D-glucosamine 1-phosphate (R09942, EC 2.4.1.280). Catalysed by N,N'-diacetylchitobiose phosphorylase: M634_14830.
- N-Acetylmuramic acid 6-phosphate <=> N-Acetyl-D-glucosamine 6-phosphate. (R)-Lactate + N-Acetyl-D-glucosamine 6-phosphate <=> N-Acetylmuramic acid 6-phosphate + H2O (R08555, EC 4.2.1.126). Catalysed by N-acetylmuramic acid 6-phosphate etherase: M634_04590, murQ (M634_18155).
- N-Acetylmuramate => N-Acetylmuramic acid 6-phosphate. N-Acetylmuramate + Protein N(pi)-phospho-L-histidine <=> N-Acetylmuramic acid 6-phosphate + Protein histidine (R08559, EC 2.7.1.192). Catalysed by sugar PTS system EIIA component: M634_05960; N-acetylmuramic acid PTS system EIICB component: murP (M634_18160).
- alpha-D-Glucose 6-phosphate <=> beta-D-Fructose 6-phosphate (R02740, EC 5.3.1.9). Catalysed by glucose-6-phosphate isomerase: pgi (M634_00130).
- alpha-D-Glucose 6-phosphate <=> D-Fructose 6-phosphate (R13199, EC 5.3.1.9). Catalysed by glucose-6-phosphate isomerase: pgi.
- D-Glucose 1-phosphate <=> ADP-glucose. ATP + D-Glucose 1-phosphate <=> Diphosphate + ADP-glucose (R00948, EC 2.7.7.27). Catalysed by glucose-1-phosphate adenylyltransferase: glgC (M634_07115), glgC (M634_22130).
- D-Glucose => alpha-D-Glucose 6-phosphate. Protein N(pi)-phospho-L-histidine + D-Glucose <=> Protein histidine + alpha-D-Glucose 6-phosphate (R02738, EC 2.7.1.199). Catalysed by sugar PTS system EIIA component: M634_05960; glucose PTS system EIICB or EIICBA component: M634_12430, M634_17800.

This pathway is Amino sugar and nucleotide sugar metabolism - Vibrio parahaemolyticus O1:Kuk FDA_R31.
KEGG pathway vpf00520
Class: Metabolism > Glycan biosynthesis and metabolism

Modules complete in this genome
- UDP-Gal biosynthesis, Gal => UDP-Gal (M00554)
- UDP-GlcNAc biosynthesis, prokaryotes, Fru-6P => UDP-GlcNAc (M00909)
- UDP-MurNAc biosynthesis, Fru-6P => UDP-MurNAc (M00995)
- UDP-GlcA/GalA biosynthesis, UDP-Glc => UDP-GlcA => UDP-GalA (M00999)
